ARGSYN-SUCC-PWY in Enterobacter hormaechei
Subsystem of Enterobacter-Hormaechei (paromita98/RECONSTRUCTION-OF-GENOME-SCALE-METABOLIC-MODEL), a genome-scale metabolic model of Enterobacter hormaechei. It holds 5 reactions and 6 genes.

1. hydrogen-carbonate:L-glutamine amido-ligase (ADP-forming, carbamate-phosphorylating), EC 6.3.5.5, 2.7.2.9
   H2O + 2 ATP + L-Glutamine + H2CO3 => Phosphate + 2 H+ + 2 ADP + L-Glutamate + Carbamoylphosphate  (cytosol)
   Genes: NZ_CP035385_1_665703_666848 and NZ_CP035385_1_666870_670085

2. N2-succinyl-L-ornithine:2-oxoglutarate 5-aminotransferase, EC 2.6.1.81
   2-Oxoglutarate + N2-Succinyl-L-ornithine <=> L-Glutamate + N-Succinyl-L-glutamate 5-semialdehyde  (cytosol)
   Genes: NZ_CP035385_1_1915147_1916337 or NZ_CP035385_1_4396944_4395739

3. L-Citrulline:L-aspartate ligase (AMP-forming), EC 6.3.4.5
   ATP + Citrulline + L-Aspartate => PPi + 2 H+ + AMP + L-Argininosuccinate  (cytosol)
   Genes: NZ_CP035385_1_4226988_4228319

4. 2-(Nomega-L-arginino)succinate arginine-lyase (fumarate-forming), EC 4.3.2.1
   L-Argininosuccinate <=> Fumarate + L-Arginine  (cytosol)
   Genes: NZ_CP035385_1_4694773_4693406

5. rxn07456, EC 6.3.5.5, 2.7.2.9
   NH3 + 2 ATP + H2CO3 => Phosphate + 2 H+ + 2 ADP + Carbamoylphosphate  (cytosol)
   Genes: NZ_CP035385_1_665703_666848 and NZ_CP035385_1_666870_670085

Genes: NZ_CP035385_1_665703_666848, NZ_CP035385_1_666870_670085, NZ_CP035385_1_4694773_4693406, NZ_CP035385_1_4226988_4228319, NZ_CP035385_1_1915147_1916337, NZ_CP035385_1_4396944_4395739